Path2Models BMID000000140950: Aminoacyl-tRNA biosynthesis
Organism: Blastococcus saxobsidens (strain DD2)
23 reactions and 25 genes.
The model assigns no subsystems; reactions are grouped by the KEGG pathway of their KEGG reaction, so a group may be only a fragment of its pathway. Arrows are two-way because the pipeline did not curate directions.

1. selenophosphate:L-seryl-tRNASec selenium transferase (MNXR55909_i), EC 2.9.1.1
   H(+) + phosphate + L-selenocysteinyl-tRNA(Sec) ⇌ selenophosphate + L-seryl-tRNA(Sec)  (intracellular)
   Genes: BLASA_1585

2. L-serine:tRNASec ligase (AMP-forming) (MNXR60695_i), EC 6.1.1.11
   H(+) + ATP + L-serine + tRNA(Sec) ⇌ diphosphate(3-) + AMP + L-seryl-tRNA(Sec)  (intracellular)
   Genes: BLASA_0258

3. L-glutamate:tRNA(Glu) ligase (AMP-forming) (MNXR48752_i), EC 6.1.1.17, 6.1.1.24
   ATP + L-glutamate + tRNA(Glu) ⇌ diphosphate(3-) + AMP + L-glutamyl-tRNA(Glu)  (intracellular)
   Genes: BLASA_3839

4. Glu-tRNA(Gln):L-glutamine amido-ligase(ADP-forming) (MNXR59559_i), EC 6.3.5.7
   H2O + ATP + L-glutamine zwitterion + L-glutamyl-tRNA(Glu) ⇌ 2 H(+) + ADP + L-glutamate + Gln-tRNA(Gln) + phosphate  (intracellular)
   Genes: BLASA_2526 or BLASA_3858 or BLASA_3860 or BLASA_3861

5. Asp-tRNA(Asn):L-glutamine amido-ligase (ADP-forming) (MNXR36000_i), EC 6.3.5.6
   H2O + ATP + L-glutamine zwitterion + L-aspartyl-tRNA(Asn) ⇌ 2 H(+) + ADP + L-glutamate + Asn-tRNA(Asn) + phosphate  (intracellular)
   Genes: BLASA_2526 or BLASA_3858 or BLASA_3860 or BLASA_3861

6. L-Isoleucine:tRNA(Ile) ligase (AMP-forming) (MNXR48610_i), EC 6.1.1.5
   H(+) + diphosphate(3-) + AMP + L-isoleucyl-tRNA(Ile) ⇌ L-isoleucine zwitterion + ATP + tRNA(Ile)  (intracellular)
   Genes: BLASA_2235

7. L-Histidine:tRNA(His) ligase (AMP-forming) (MNXR48609_i), EC 6.1.1.21
   H(+) + diphosphate(3-) + AMP + L-histidyl-tRNA(His) ⇌ L-histidine zwitterion + ATP + tRNA(His)  (intracellular)
   Genes: BLASA_2333

8. L-Phenylalanine:tRNA(Ala) ligase (AMP-forming) (MNXR48614_i), EC 6.1.1.20
   H(+) + diphosphate(3-) + AMP + L-phenylalanyl-tRNA(Phe) ⇌ ATP + tRNA(Phe) + L-phenylalanine  (intracellular)
   Genes: BLASA_2439 or BLASA_2440

9. L-Arginine:tRNA(Arg) ligase (AMP-forming) (MNXR48603_i), EC 6.1.1.19
   2 H(+) + diphosphate(3-) + AMP + Arg-tRNA(Arg) ⇌ ATP + L-argininium(1+) + tRNA(Arg)  (intracellular)
   Genes: BLASA_3938

10. L-Cysteine:tRNA(Cys) ligase (AMP-forming) (MNXR55176_i), EC 6.1.1.16
   H(+) + ATP + L-cysteine zwitterion + tRNA(Cys) ⇌ diphosphate(3-) + AMP + L-cysteinyl-tRNA(Cys)  (intracellular)
   Genes: BLASA_0607

11. glycine:tRNA(Gly) ligase (AMP-forming) (MNXR48608_i), EC 6.1.1.14
   H(+) + diphosphate(3-) + AMP + glycyl-tRNA(Gly) ⇌ glycine + ATP + tRNA(Gly)  (intracellular)
   Genes: BLASA_1618

12. L-Aspartate:tRNA(Asp) ligase (AMP-forming) (MNXR55086_i), EC 6.1.1.12, 6.1.1.23
   ATP + L-aspartate(1-) + tRNA(Asp) ⇌ diphosphate(3-) + AMP + L-aspartyl-tRNA(Asn)  (intracellular)
   Genes: BLASA_2335

13. L-Serine:tRNA(Ser) ligase (AMP-forming) (MNXR48615_i), EC 6.1.1.11
   H(+) + diphosphate(3-) + AMP + L-seryl-tRNA(Ser) ⇌ ATP + L-serine + tRNA(Ser)  (intracellular)
   Genes: BLASA_0258

14. L-Methionine:tRNAMet ligase (AMP-forming) (MNXR48613_i), EC 6.1.1.10
   H(+) + diphosphate(3-) + AMP + Met-tRNA(Met) ⇌ ATP + L-methionine zwitterion + tRNA(Met)  (intracellular)
   Genes: BLASA_0751

15. L-Valine:tRNAVal ligase (AMP-forming) (MNXR50045_i), EC 6.1.1.9
   H(+) + diphosphate(3-) + AMP + L-valyl-tRNA(Val) ⇌ L-valine zwitterion + ATP + tRNA(Val)  (intracellular)
   Genes: BLASA_1538

16. L-Alanine:tRNA(Ala) ligase (AMP-forming) (MNXR39686_i), EC 6.1.1.7
   H(+) + diphosphate(3-) + AMP + Ala-tRNA(Ala) ⇌ ATP + L-alanine zwitterion + tRNA(Ala)  (intracellular)
   Genes: BLASA_2342

17. L-Lysine:tRNALys ligase (AMP-forming) (MNXR55679_i), EC 6.1.1.6
   H(+) + ATP + L-lysinium(1+) + MNXM95609 ⇌ diphosphate(3-) + AMP + L-lysyl-tRNA(Lys)  (intracellular)
   Genes: BLASA_0594

18. L-Leucine:tRNA(Leu) ligase (AMP-forming) (MNXR48611_i), EC 6.1.1.4
   H(+) + diphosphate(3-) + AMP + Leu-tRNA(Leu) ⇌ L-leucine zwitterion + ATP + tRNA(Leu)  (intracellular)
   Genes: BLASA_2083

19. L-Threonine:tRNA(Thr) ligase (AMP-forming) (MNXR48616_i), EC 6.1.1.3
   H(+) + diphosphate(3-) + AMP + L-threonyl-tRNA(Thr) ⇌ L-threonine zwitterion + ATP + tRNA(Thr)  (intracellular)
   Genes: BLASA_2314

20. L-Tryptophan -tRNA(Trp) ligase (AMP-forming) (MNXR48617_i), EC 6.1.1.2
   H(+) + diphosphate(3-) + AMP + L-tryptophyl-tRNA(Trp) ⇌ ATP + tRNA(Trp) + L-tryptophan zwitterion  (intracellular)
   Genes: BLASA_4203

21. L-Tyrosine:tRNA(Tyr) ligase (AMP-forming) (MNXR39679_i), EC 6.1.1.1
   H(+) + diphosphate(3-) + AMP + L-tyrosyl-tRNA(Tyr) ⇌ ATP + L-tyrosine zwitterion + tRNA(Tyr)  (intracellular)
   Genes: BLASA_2451

22. L-proline:tRNA(Pro) ligase (AMP-forming) (MNXR39691_i), EC 6.1.1.15
   H(+) + diphosphate(3-) + AMP + L-prolyl-tRNA(Pro) ⇌ L-proline + ATP + tRNA(Pro)  (intracellular)
   Genes: BLASA_3787

23. 10-Formyltetrahydrofolate:L-methionyl-tRNA N-formyltransferase (MNXR55425_i), EC 2.1.2.9
   (6S)-5,6,7,8-tetrahydrofolate + N-formylmethionyl-tRNA(fMet) ⇌ 10-formyltetrahydrofolate(2-) + Met-tRNA(Met)  (intracellular)
   Genes: BLASA_2374